One subsystem of abamodel (karthik1290/Metrec), a genome-scale metabolic model of Acinetobacter baumannii AYE: 4 reactions and 10 genes.

1. 2-aminoethylphosphonate-pyruvate transaminase, EC 2.6.1.37
   Pyruvate + (2-Aminoethyl)phosphonate <-> L-Alanine + Phosphonoacetaldehyde  (cytoplasm or cytosol)
   Genes: ABAYE2318

2. N6-adenine-specific methylase, EC 2.1.1.-
   Phosphonoacetaldehyde + Methylcobalamin -> Vitamin B12 + 2-Hydroxypropylphosphonate  (cytoplasm or cytosol)
   Genes: ABAYE0624 or ABAYE2481 or ABAYE2566 or ABAYE2771 or ABAYE2871

3. phosphonoacetaldehyde phosphonohydrolase(phosphonatase), EC 3.11.1.1
   Phosphonoacetaldehyde <-> Orthophosphate + Acetaldehyde  (cytoplasm or cytosol)
   Genes: ABAYE2317

4. 4'-phosphopantetheinyl transferase, EC 2.7.8.-
   CMP-2-aminoethylphosphonate; CMPciliatine + N-Acylsphingosine; Ceramide <-> CMP + Ceramide 2-aminoethylphosphonate; Ceramide ciliatine  (cytoplasm or cytosol)
   Genes: ABAYE1103 or ABAYE3258 or ABAYE3750

Genes: ABAYE2318, ABAYE0624, ABAYE2481, ABAYE2566, ABAYE2771, ABAYE2871, ABAYE1103, ABAYE3258, ABAYE3750, ABAYE2317

Subsystem: Aminophosphonate metabolism